blankName (SysBioChalmers/Yarrowia_Multifactor): Transport, ER membrane
Organism: Yarrowia lipolytica CLIB122
108 reactions.

1. H2O transport, cytoplasm-ER membrane
   H2O [cytoplasm] -> H2O [endoplasmic reticulum membrane]

2. H2O transport, cytoplasm-ER membrane (reversible)
   H2O [endoplasmic reticulum membrane] -> H2O [cytoplasm]

3. CO2 transport, cytoplasm-ER membrane
   CO2 [cytoplasm] -> CO2 [endoplasmic reticulum membrane]

4. CO2 transport, cytoplasm-ER membrane (reversible)
   CO2 [endoplasmic reticulum membrane] -> CO2 [cytoplasm]

5. coenzyme A transport, cytoplasm-ER membrane
   CoA [cytoplasm] -> CoA [endoplasmic reticulum membrane]

6. coenzyme A transport, cytoplasm-ER membrane (reversible)
   CoA [endoplasmic reticulum membrane] -> CoA [cytoplasm]

7. NADPH transport, cytoplasm-ER membrane
   NADPH [cytoplasm] -> NADPH [endoplasmic reticulum membrane]

8. NADPH transport, cytoplasm-ER membrane (reversible)
   NADPH [endoplasmic reticulum membrane] -> NADPH [cytoplasm]

9. O2 transport, cytoplasm-ER membrane
   oxygen [cytoplasm] -> oxygen [endoplasmic reticulum membrane]

10. O2 transport, cytoplasm-ER membrane (reversible)
   oxygen [endoplasmic reticulum membrane] -> oxygen [cytoplasm]

11. NADH transport, cytoplasm-ER membrane
   NADH [cytoplasm] -> NADH [endoplasmic reticulum membrane]

12. NADH transport, cytoplasm-ER membrane (reversible)
   NADH [endoplasmic reticulum membrane] -> NADH [cytoplasm]

13. NAD transport, cytoplasm-ER membrane
   NAD [cytoplasm] -> NAD [endoplasmic reticulum membrane]

14. NAD transport, cytoplasm-ER membrane (reversible)
   NAD [endoplasmic reticulum membrane] -> NAD [cytoplasm]

15. diphosphate transport, cytoplasm-ER membrane
   diphosphate [cytoplasm] -> diphosphate [endoplasmic reticulum membrane]

16. diphosphate transport, cytoplasm-ER membrane (reversible)
   diphosphate [endoplasmic reticulum membrane] -> diphosphate [cytoplasm]

17. phosphate transport, cytoplasm-ER membrane
   phosphate [cytoplasm] -> phosphate [endoplasmic reticulum membrane]

18. phosphate transport, cytoplasm-ER membrane (reversible)
   phosphate [endoplasmic reticulum membrane] -> phosphate [cytoplasm]

19. CMP transport, cytoplasm-ER membrane
   CMP [cytoplasm] -> CMP [endoplasmic reticulum membrane]

20. CMP transport, cytoplasm-ER membrane (reversible)
   CMP [endoplasmic reticulum membrane] -> CMP [cytoplasm]

21. ATP transport, cytoplasm-ER membrane
   ATP [cytoplasm] -> ATP [endoplasmic reticulum membrane]

22. ATP transport, cytoplasm-ER membrane (reversible)
   ATP [endoplasmic reticulum membrane] -> ATP [cytoplasm]

23. AMP transport, cytoplasm-ER membrane
   AMP [cytoplasm] -> AMP [endoplasmic reticulum membrane]

24. AMP transport, cytoplasm-ER membrane (reversible)
   AMP [endoplasmic reticulum membrane] -> AMP [cytoplasm]

25. laurate transport, cytoplasm-ER membrane
   laurate [cytoplasm] -> laurate [endoplasmic reticulum membrane]

26. laurate transport, cytoplasm-ER membrane (reversible)
   laurate [endoplasmic reticulum membrane] -> laurate [cytoplasm]

27. myristate transport, cytoplasm-ER membrane
   myristate [cytoplasm] -> myristate [endoplasmic reticulum membrane]

28. myristate transport, cytoplasm-ER membrane (reversible)
   myristate [endoplasmic reticulum membrane] -> myristate [cytoplasm]

29. palmitate transport, cytoplasm-ER membrane
   palmitate [cytoplasm] -> palmitate [endoplasmic reticulum membrane]

30. palmitate transport, cytoplasm-ER membrane (reversible)
   palmitate [endoplasmic reticulum membrane] -> palmitate [cytoplasm]

31. palmitoleate transport, cytoplasm-ER membrane
   palmitoleate [cytoplasm] -> palmitoleate [endoplasmic reticulum membrane]

32. palmitoleate transport, cytoplasm-ER membrane (reversible)
   palmitoleate [endoplasmic reticulum membrane] -> palmitoleate [cytoplasm]

33. stearate transport, cytoplasm-ER membrane
   stearate [cytoplasm] -> stearate [endoplasmic reticulum membrane]

34. stearate transport, cytoplasm-ER membrane (reversible)
   stearate [endoplasmic reticulum membrane] -> stearate [cytoplasm]

35. oleate transport, cytoplasm-ER membrane
   oleate [cytoplasm] -> oleate [endoplasmic reticulum membrane]

36. oleate transport, cytoplasm-ER membrane (reversible)
   oleate [endoplasmic reticulum membrane] -> oleate [cytoplasm]

37. malonyl-CoA transport, cytoplasm-ER membrane
   malonyl-CoA [cytoplasm] -> malonyl-CoA [endoplasmic reticulum membrane]

38. malonyl-CoA transport, cytoplasm-ER membrane (reversible)
   malonyl-CoA [endoplasmic reticulum membrane] -> malonyl-CoA [cytoplasm]

39. lauroyl-CoA transport, cytoplasm-ER membrane
   lauroyl-CoA [cytoplasm] -> lauroyl-CoA [endoplasmic reticulum membrane]

40. lauroyl-CoA transport, cytoplasm-ER membrane (reversible)
   lauroyl-CoA [endoplasmic reticulum membrane] -> lauroyl-CoA [cytoplasm]

41. myristoyl-CoA transport, cytoplasm-ER membrane
   myristoyl-CoA [cytoplasm] -> myristoyl-CoA [endoplasmic reticulum membrane]

42. myristoyl-CoA transport, cytoplasm-ER membrane (reversible)
   myristoyl-CoA [endoplasmic reticulum membrane] -> myristoyl-CoA [cytoplasm]

43. palmitoyl-CoA transport, cytoplasm-ER membrane
   palmitoyl-CoA [cytoplasm] -> palmitoyl-CoA [endoplasmic reticulum membrane]

44. palmitoyl-CoA transport, cytoplasm-ER membrane (reversible)
   palmitoyl-CoA [endoplasmic reticulum membrane] -> palmitoyl-CoA [cytoplasm]

45. palmitoleoyl-CoA transport, cytoplasm-ER membrane
   palmitoleoyl-CoA [cytoplasm] -> palmitoleoyl-CoA [endoplasmic reticulum membrane]

46. palmitoleoyl-CoA transport, cytoplasm-ER membrane (reversible)
   palmitoleoyl-CoA [endoplasmic reticulum membrane] -> palmitoleoyl-CoA [cytoplasm]

47. stearoyl-CoA transport, cytoplasm-ER membrane
   stearoyl-CoA [cytoplasm] -> stearoyl-CoA [endoplasmic reticulum membrane]

48. stearoyl-CoA transport, cytoplasm-ER membrane (reversible)
   stearoyl-CoA [endoplasmic reticulum membrane] -> stearoyl-CoA [cytoplasm]

49. oleoyl-CoA transport, cytoplasm-ER membrane
   oleoyl-CoA [cytoplasm] -> oleoyl-CoA [endoplasmic reticulum membrane]

50. oleoyl-CoA transport, cytoplasm-ER membrane (reversible)
   oleoyl-CoA [endoplasmic reticulum membrane] -> oleoyl-CoA [cytoplasm]

51. icosanoyl-CoA transport, cytoplasm-ER membrane
   icosanoyl-CoA [cytoplasm] -> icosanoyl-CoA [endoplasmic reticulum membrane]

52. icosanoyl-CoA transport, cytoplasm-ER membrane (reversible)
   icosanoyl-CoA [endoplasmic reticulum membrane] -> icosanoyl-CoA [cytoplasm]

53. docosanoyl-CoA transport, cytoplasm-ER membrane
   docosanoyl-CoA [cytoplasm] -> docosanoyl-CoA [endoplasmic reticulum membrane]

54. docosanoyl-CoA transport, cytoplasm-ER membrane (reversible)
   docosanoyl-CoA [endoplasmic reticulum membrane] -> docosanoyl-CoA [cytoplasm]

55. tetracosanoyl-CoA transport, cytoplasm-ER membrane
   tetracosanoyl-CoA [cytoplasm] -> tetracosanoyl-CoA [endoplasmic reticulum membrane]

56. tetracosanoyl-CoA transport, cytoplasm-ER membrane (reversible)
   tetracosanoyl-CoA [endoplasmic reticulum membrane] -> tetracosanoyl-CoA [cytoplasm]

57. hexacosanoyl-CoA transport, cytoplasm-ER membrane
   hexacosanoyl-CoA [cytoplasm] -> hexacosanoyl-CoA [endoplasmic reticulum membrane]

58. hexacosanoyl-CoA transport, cytoplasm-ER membrane (reversible)
   hexacosanoyl-CoA [endoplasmic reticulum membrane] -> hexacosanoyl-CoA [cytoplasm]

59. H+ transport, cytoplasm-ER membrane
   H+_p+1 [cytoplasm] -> H+_p+1 [endoplasmic reticulum membrane]

60. H+ transport, cytoplasm-ER membrane (reversible)
   H+_p+1 [endoplasmic reticulum membrane] -> H+_p+1 [cytoplasm]

61. NADP(+) transport, cytoplasm-ER membrane
   NADP(+) [cytoplasm] -> NADP(+) [endoplasmic reticulum membrane]

62. NADP(+) transport, cytoplasm-ER membrane (reversible)
   NADP(+) [endoplasmic reticulum membrane] -> NADP(+) [cytoplasm]

63. glycerol 3-phosphate transport, cytoplasm-ER membrane
   glycerol 3-phosphate [cytoplasm] -> glycerol 3-phosphate [endoplasmic reticulum membrane]

64. glycerol 3-phosphate transport, cytoplasm-ER membrane (reversible)
   glycerol 3-phosphate [endoplasmic reticulum membrane] -> glycerol 3-phosphate [cytoplasm]

65. dihydroxyacetone phosphate transport, cytoplasm-ER membrane
   dihydroxyacetone phosphate [cytoplasm] -> dihydroxyacetone phosphate [endoplasmic reticulum membrane]

66. dihydroxyacetone phosphate transport, cytoplasm-ER membrane (reversible)
   dihydroxyacetone phosphate [endoplasmic reticulum membrane] -> dihydroxyacetone phosphate [cytoplasm]

67. CTP transport, cytoplasm-ER membrane
   CTP [cytoplasm] -> CTP [endoplasmic reticulum membrane]

68. CTP transport, cytoplasm-ER membrane (reversible)
   CTP [endoplasmic reticulum membrane] -> CTP [cytoplasm]

69. CDP transport, cytoplasm-ER membrane
   CDP [cytoplasm] -> CDP [endoplasmic reticulum membrane]

70. CDP transport, cytoplasm-ER membrane (reversible)
   CDP [endoplasmic reticulum membrane] -> CDP [cytoplasm]

71. CDP-ethanolamine transport, cytoplasm-ER membrane
   CDP-ethanolamine [cytoplasm] -> CDP-ethanolamine [endoplasmic reticulum membrane]

72. CDP-ethanolamine transport, cytoplasm-ER membrane (reversible)
   CDP-ethanolamine [endoplasmic reticulum membrane] -> CDP-ethanolamine [cytoplasm]

73. CDP-choline transport, cytoplasm-ER membrane
   CDP-choline [cytoplasm] -> CDP-choline [endoplasmic reticulum membrane]

74. CDP-choline transport, cytoplasm-ER membrane (reversible)
   CDP-choline [endoplasmic reticulum membrane] -> CDP-choline [cytoplasm]

75. L-serine transport, cytoplasm-ER membrane
   L-serine [cytoplasm] -> L-serine [endoplasmic reticulum membrane]

76. L-serine transport, cytoplasm-ER membrane (reversible)
   L-serine [endoplasmic reticulum membrane] -> L-serine [cytoplasm]

77. myo-inositol transport, cytoplasm-ER membrane
   myo-inositol [cytoplasm] -> myo-inositol [endoplasmic reticulum membrane]

78. myo-inositol transport, cytoplasm-ER membrane (reversible)
   myo-inositol [endoplasmic reticulum membrane] -> myo-inositol [cytoplasm]

79. S-adenosyl-L-methionine transport, cytoplasm-ER membrane
   S-adenosyl-L-methionine [cytoplasm] -> S-adenosyl-L-methionine [endoplasmic reticulum membrane]

80. S-adenosyl-L-methionine transport, cytoplasm-ER membrane (reversible)
   S-adenosyl-L-methionine [endoplasmic reticulum membrane] -> S-adenosyl-L-methionine [cytoplasm]

81. S-adenosyl-L-homocysteine transport, cytoplasm-ER membrane
   S-adenosyl-L-homocysteine [cytoplasm] -> S-adenosyl-L-homocysteine [endoplasmic reticulum membrane]

82. S-adenosyl-L-homocysteine transport, cytoplasm-ER membrane (reversible)
   S-adenosyl-L-homocysteine [endoplasmic reticulum membrane] -> S-adenosyl-L-homocysteine [cytoplasm]

83. episterol transport, cytoplasm-ER membrane
   episterol [cytoplasm] -> episterol [endoplasmic reticulum membrane]

84. episterol transport, cytoplasm-ER membrane (reversible)
   episterol [endoplasmic reticulum membrane] -> episterol [cytoplasm]

85. fecosterol transport, cytoplasm-ER membrane
   fecosterol [cytoplasm] -> fecosterol [endoplasmic reticulum membrane]

86. fecosterol transport, cytoplasm-ER membrane (reversible)
   fecosterol [endoplasmic reticulum membrane] -> fecosterol [cytoplasm]

87. lanosterol transport, cytoplasm-ER membrane
   lanosterol [cytoplasm] -> lanosterol [endoplasmic reticulum membrane]

88. lanosterol transport, cytoplasm-ER membrane (reversible)
   lanosterol [endoplasmic reticulum membrane] -> lanosterol [cytoplasm]

89. ergosterol transport, cytoplasm-ER membrane
   ergosterol [cytoplasm] -> ergosterol [endoplasmic reticulum membrane]

90. ergosterol transport, cytoplasm-ER membrane (reversible)
   ergosterol [endoplasmic reticulum membrane] -> ergosterol [cytoplasm]

91. zymosterol transport, cytoplasm-ER membrane
   zymosterol [cytoplasm] -> zymosterol [endoplasmic reticulum membrane]

92. zymosterol transport, cytoplasm-ER membrane (reversible)
   zymosterol [endoplasmic reticulum membrane] -> zymosterol [cytoplasm]

93. diglyceride transport, cytoplasm-ER membrane
   diglyceride [cytoplasm] -> diglyceride [endoplasmic reticulum membrane]

94. diglyceride transport, cytoplasm-ER membrane (reversible)
   diglyceride [endoplasmic reticulum membrane] -> diglyceride [cytoplasm]

95. 1-phosphatidyl-1D-myo-inositol transport, cytoplasm-ER membrane
   1-phosphatidyl-1D-myo-inositol [cytoplasm] -> 1-phosphatidyl-1D-myo-inositol [endoplasmic reticulum membrane]

96. 1-phosphatidyl-1D-myo-inositol transport, cytoplasm-ER membrane (reversible)
   1-phosphatidyl-1D-myo-inositol [endoplasmic reticulum membrane] -> 1-phosphatidyl-1D-myo-inositol [cytoplasm]

97. sn-glycero-3-phosphocholine transport, ER membrane-cytoplasm
   sn-glycero-3-phosphocholine [endoplasmic reticulum membrane] -> sn-glycero-3-phosphocholine [cytoplasm]

98. sn-glycero-3-phosphocholine transport, ER membrane-cytoplasm (reversible)
   sn-glycero-3-phosphocholine [cytoplasm] -> sn-glycero-3-phosphocholine [endoplasmic reticulum membrane]

99. phosphatidyl-L-serine transport, ER membrane-cytoplasm
   phosphatidyl-L-serine [endoplasmic reticulum membrane] -> phosphatidyl-L-serine [cytoplasm]

100. phosphatidyl-L-serine transport, ER membrane-cytoplasm (reversible)
   phosphatidyl-L-serine [cytoplasm] -> phosphatidyl-L-serine [endoplasmic reticulum membrane]

101. phosphatidylcholine transport, ER membrane-cytoplasm
   phosphatidylcholine [endoplasmic reticulum membrane] -> phosphatidylcholine [cytoplasm]

102. phosphatidylcholine transport, ER membrane-cytoplasm (reversible)
   phosphatidylcholine [cytoplasm] -> phosphatidylcholine [endoplasmic reticulum membrane]

103. phosphatidylethanolamine transport, ER membrane-cytoplasm
   phosphatidylethanolamine [endoplasmic reticulum membrane] -> phosphatidylethanolamine [cytoplasm]

104. phosphatidylethanolamine transport, ER membrane-cytoplasm (reversible)
   phosphatidylethanolamine [cytoplasm] -> phosphatidylethanolamine [endoplasmic reticulum membrane]

105. triglyceride transport, ER membrane-cytoplasm
   triglyceride [endoplasmic reticulum membrane] -> triglyceride [cytoplasm]

106. triglyceride transport, ER membrane-cytoplasm (reversible)
   triglyceride [cytoplasm] -> triglyceride [endoplasmic reticulum membrane]

107. linoleoyl-CoA transport, cytoplasm-ER membrane
   linoleoyl-CoA [cytoplasm] -> linoleoyl-CoA [endoplasmic reticulum membrane]

108. linoleoyl-CoA transport, cytoplasm-ER membrane (reversible)
   linoleoyl-CoA [endoplasmic reticulum membrane] -> linoleoyl-CoA [cytoplasm]